Riboflavin metabolism in Eggerthella lenta (metagenomic species pangenome msp_0573)
Subsystem of Gut microbiome atlas model msp_0573, a genome-scale metabolic model of Eggerthella lenta (metagenomic species pangenome msp_0573). It holds 4 reactions.
The model file names no subsystems; reactions are grouped by the subsystem or pathway that their identifiers have in BiGG, VMH, KEGG or MetaCyc, so a group may be only a fragment of its pathway.

1. pyrimidine phosphatase (rxn05039), EC 3.1.3.-
   H2O + 5-Amino-6--5-phosphoribitylaminouracil -> Phosphate + H+ + 4--1-D-Ribitylamino-5-aminouracil  (cytosol)

2. ATP:FMN adenylyltransferase (rxn00122), EC 2.7.7.2
   ATP + FMN -> PPi + FAD  (cytosol)

3. Riboflavin-5-phosphate phosphohydrolase (acid optimum) (rxn00391), EC 3.1.3.2
   H2O + FMN -> Phosphate + H+ + Riboflavin  (cytosol)

4. ATP:riboflavin 5'-phosphotransferase (rxn00392), EC 2.7.1.26
   ATP + Riboflavin -> ADP + FMN  (cytosol)